DNA replication - Achromobacter xylosoxidans NCTC10807
KEGG pathway axx03030
Organism: Achromobacter xylosoxidans NCTC10807 (Prokaryotes > Bacteria > Betaproteobacteria > Achromobacter)
Derived from the reference map by orthology, which does not show that the pathway is active here.
Class: Genetic Information Processing > Replication and repair

Genes
ERS451415_03530: DNA polymerase III%2C epsilon subunit [K02342; EC 2.7.7.7]
polC (ERS451415_04724): DNA polymerase III polC-type [K02342; EC 2.7.7.7]
dnaQ (ERS451415_00720): DNA polymerase III subunit epsilon [K02342; EC 2.7.7.7]
dnaE_1 (ERS451415_01895): DNA polymerase III subunit alpha [K02337; EC 2.7.7.7]
dnaX (ERS451415_04856): DNA polymerase III subunit tau [K02343; EC 2.7.7.7]
holB (ERS451415_02516): DNA polymerase III subunit delta' [K02341; EC 2.7.7.7]
holA (ERS451415_04699): DNA polymerase III subunit delta [K02340; EC 2.7.7.7]
holC (ERS451415_01473): DNA polymerase III subunit chi [K02339; EC 2.7.7.7]
dnaN (ERS451415_00002): DNA polymerase III subunit beta [K02338; EC 2.7.7.7]
dnaB (ERS451415_01719): Replicative DNA helicase [K02314; EC 5.6.2.3]
dnaG (ERS451415_01993): DNA primase [K02316; EC 2.7.7.101]
ERS451415_01062: single-stranded DNA-binding protein [K03111]
ERS451415_05817: single-stranded DNA-binding protein [K03111]
ssb_1 (ERS451415_04545): Helix-destabilizing protein [K03111]
ssb_2 (ERS451415_06088): Helix-destabilizing protein [K03111]
rnhA (ERS451415_00717): Ribonuclease HI [K03469; EC 3.1.26.4]
rnhB (ERS451415_02494): Ribonuclease HII [K03470; EC 3.1.26.4]
polA (ERS451415_01690): DNA polymerase I [K02335; EC 2.7.7.7]
ligA (ERS451415_01402): DNA ligase [K01972; EC 6.5.1.2]
